One subsystem of 37915.26 (emmamglass/ProbioticsAndWomensHealth), a genome-scale metabolic model of Dietzia maris: 14 reactions and 33 genes.
The model file names no subsystems; reactions are grouped by the subsystem or pathway that their identifiers have in BiGG, VMH, KEGG or MetaCyc, so a group may be only a fragment of its pathway.
Gene identifiers with a prefix, such as salf:SMD44_06950, appear to be sequence matches in KEGG and can belong to other species.

1. 4-Carboxymuconolactone carboxy-lyase, EC 4.1.1.44
   4-Carboxymuconolactone + H+ => CO2 + 3-oxoadipate-enol-lactone  (cytosol)
   Genes: salf:SMD44_06950 or sphp:LH20_02075 or dpc:A6048_16620 or adn:Alide_4177 or dlu:A6035_11715

2. 4-Carboxymethylbut-3-en-4-olide enol-lactonohydrolase, EC 3.1.1.24
   3-oxoadipate-enol-lactone + H2O <=> 3-Oxoadipate + H+  (cytosol)
   Genes: salf:SMD44_06950 or dit:C3V38_04440 or dlu:A6035_05615 or pgm:PGRAT_28220 or cuh:BJN34_36105 or abat:CFX1CAM_1731 or dlu:A6035_15345 or dit:C3V38_04500 or rgu:A4W93_05460 or sali:L593_09730

3. 2-Hydroxy-4-oxobutane-1,2,4-tricarboxylate 2,3-hydro-lyase, EC 4.2.1.83
   4-Carboxy-4-hydroxy-2-oxoadipate <=> 4-Oxalomesaconate + H2O  (cytosol)
   Genes: hee:hmeg3_19350 or sxi:SXIM_52210 or bbm:BN115_1213 or aad:TC41_1507

4. pimeloyl-CoA:NAD+ oxidoreductase, EC 1.3.1.62
   Pimeloyl-CoA + NAD <=> 6-Carboxyhex-2-enoyl-CoA + NADH + H+  (cytosol)
   Genes: adk:Alide2_1171 or reh:H16_B0371

5. 4-Hydroxy-4-Methyl-2-Oxoglutarate Pyruvate-Lyase (Pyruvate-Forming), EC 4.1.3.17
   Parapyruvate <=> 2 Pyruvate  (cytosol)
   Genes: mll:B1R94_23490

6. 4-Carboxy-4-Hydroxy-2-Oxoadipate Oxaloacetate-Lyase (Pyruvate-Forming), EC 4.1.3.17
   4-Carboxy-4-hydroxy-2-oxoadipate <=> Pyruvate + Oxaloacetate  (cytosol)
   Genes: mll:B1R94_23490

7. 3-hydroxypimeloyl-CoA:NAD+ oxidoreductase, EC 1.1.1.259
   3-Hydroxypimelyl-CoA + NAD <=> 3-Ketopimelyl-CoA + NADH + H+  (cytosol)
   Genes: cbw:RR42_s3042 or dlu:A6035_04105

8. dicarboxylate 3oxoacyl-coa thiolase (c7:0), EC 2.3.1.-
   3-Ketopimelyl-CoA + CoA <=> Glutaryl-CoA + Acetyl-CoA  (cytosol)
   Genes: dit:C3V38_00365 or dpc:A6048_13135

9. (S)-3-Hydroxybutanoyl-CoA:NADP+ oxidoreductase, EC 1.1.1.157
   NADPH + H+ + Acetoacetyl-CoA <=> NADP + (S)-3-Hydroxybutyryl-CoA  (cytosol)
   Genes: dpc:A6048_14515

10. Catechol:oxygen 2,3-oxidoreductase(decyclizing), EC 1.13.11.2
   O2 + Catechol => 2-Hydroxymuconic semialdehyde + H+  (cytosol)
   Genes: dit:C3V38_07255

11. 2-Hydroxymuconate-Semialdehyde Formylhydrolase, EC 3.7.1.9
   2-Hydroxymuconic semialdehyde + H2O => Formate + H+ + Oxopent-4-enoate  (cytosol)
   Genes: cser:CCO03_05855 or pat:Patl_0074 or mich:FJK98_21300

12. 2,3-dihydroxybenzenesulfonate 2,3-dioxygenase, EC 1.13.11.2
   3-Sulfocatechol + H2O + O2 => 2 H+ + Sulfite + 2-Hydroxymuconate  (cytosol)
   Genes: dit:C3V38_07255

13. 4-oxalocrotonate tautomerase, EC 5.3.2.-, 5.3.2.6
   2-Hydroxymuconate <=> 4-Oxalocrotonate  (cytosol)
   Genes: dit:C3V38_12605

14. rxn03864, EC 1.1.1.-
   2-Hydroxycyclohexane-1-carboxyl-CoA + NAD => 2-Oxocyclohexane-1-carbonyl-CoA + NADH + H+  (cytosol)
   Genes: amn:RAM_19445 or mche:BB28_06810

Subsystem: Benzoate degradation